One subsystem of Vibrio_vulnificus_YJ016_SEED_model (yw595/SEED), a genome-scale metabolic model of Vibrio vulnificus YJ016: 8 reactions and 9 genes.

1. chorismate pyruvate-lyase (4-hydroxybenzoate-forming), EC 4.1.3.40
   Chorismate -> Pyruvate + 4-Hydroxybenzoate  (cytosol)
   Genes: peg.189

2. Hydroxybenzoate octaprenyltransferase, EC 2.5.1.-
   4-Hydroxybenzoate + Farnesylfarnesylgeraniol -> PPi + 3-Octaprenyl-4-hydroxybenzoate  (cytosol)
   Genes: peg.190

3. Octaprenyl-hydroxybenzoate decarboxylase, EC 4.1.1.-
   H+ + 3-Octaprenyl-4-hydroxybenzoate -> CO2 + 2-Octaprenylphenol  (cytosol)
   Genes: (peg.3245) or (peg.504)

4. rxn03394, EC 1.14.13.-
   NADPH + O2 + H+ + 2-Octaprenylphenol -> H2O + NADP + 2-Octaprenyl-6-hydroxyphenol  (cytosol)
   Genes: peg.247

5. 2-octaprenyl-6-hydroxyphenol methylase, EC 2.1.1.64
   S-Adenosyl-L-methionine + 2-Octaprenyl-6-hydroxyphenol <-> S-Adenosyl-homocysteine + H+ + 2-Octaprenyl-6-methoxyphenol  (cytosol)
   Genes: peg.1314

6. 2-octaprenyl-6-methoxyphenol hydroxylase
   O2 + 2-Octaprenyl-6-methoxyphenol -> H2O + 2-Octaprenyl-6-methoxy-1,4-benzoquinone  (cytosol)
   Genes: peg.2914

7. rxn03397, EC 2.1.1.-
   S-Adenosyl-L-methionine + 2-Octaprenyl-6-methoxy-1,4-benzoquinone -> S-Adenosyl-homocysteine + H+ + 2-Octaprenyl-3-methyl-6-methoxy-1,4-benzoquinone  (cytosol)
   Genes: peg.245

8. 2-Octaprenyl-3-methyl-6-methoxy-1,4-benzoquinone ,NADPH2:oxygen, EC 1.14.13.-
   NADPH + O2 + 2-Octaprenyl-3-methyl-6-methoxy-1,4-benzoquinone -> H2O + NADP + 2-Octaprenyl-3-methyl-5-hydroxy-6-methoxy-1,4-benzoquinone  (cytosol)
   Genes: peg.2913

Genes: peg.189, peg.2913, peg.3245, peg.504, peg.1314, peg.247, peg.2914, peg.245, peg.190

Subsystem: Ubiquinone Biosynthesis